Cardiolipin Biosynthesis CL(16:0/22:5(7Z,10Z,13Z,16Z,19Z)/16:1(9Z)/22:5(4Z,7Z,10Z,13Z,16Z)) (SMP0077601, PW078617)

Organism: Bos taurus
Category: Metabolic

Summary:
Cardiolipin (CL) is an important component of the inner mitochondrial membrane where it constitutes about 20% of the total lipid composition. It is essential for the optimal function of numerous enzymes that are involved in mitochondrial energy metabolism. (Wikipedia) Cardiolipin biosynthesis occurs mainly in the mitochondria, but there also exists an alternative synthesis route for CDP-diacylglycerol that takes place in the endoplasmic reticulum. This second route may supplement this pathway. All membrane-localized enzymes are coloured dark green in the image. First, dihydroxyacetone phosphate (or glycerone phosphate) from glycolysis is used by the cytosolic enzyme glycerol-3-phosphate dehydrogenase [NAD(+)] to synthesize sn-glycerol 3-phosphate. Second, the mitochondrial outer membrane enzyme glycerol-3-phosphate acyltransferase esterifies an acyl-group to the sn-1 position of sn-glycerol 3-phosphate to form 1-acyl-sn-glycerol 3-phosphate (lysophosphatidic acid or LPA). Third, the enzyme 1-acyl-sn-glycerol-3-phosphate acyltransferase converts LPA into phosphatidic acid (PA or 1,2-diacyl-sn-glycerol 3-phosphate) by esterifying an acyl-group to the sn-2 position of the glycerol backbone. PA is then transferred to the inner mitochondrial membrane to continue cardiolipin synthesis. Fourth, magnesium-dependent phosphatidate cytidylyltransferase catalyzes the conversion of PA into CDP-diacylglycerol. Fifth, CDP-diacylglycerol--glycerol-3-phosphate 3-phosphatidyltransferase synthesizes phosphatidylglycerophosphate (PGP). Sixth, phosphatidylglycerophosphatase and protein-tyrosine phosphatase dephosphorylates PGP to form phosphatidylglycerol (PG). Last, cardiolipin synthase catalyzes the synthesis of cardiolipin by transferring a phosphatidyl group from a second CDP-diacylglycerol to PG. It requires a divalent metal cation cofactor.

Steps:
1. NADH + Dihydroxyacetone phosphate + Hydrogen Ion => NAD + Glycerol 3-phosphate; catalyst: Glycerol-3-phosphate dehydrogenase [NAD(+)], cytoplasmic (GPD1)
2. Palmityl-CoA + Glycerol 3-phosphate => Coenzyme A + LPA(16:0/0:0); catalyst: Dihydroxyacetone phosphate acyltransferase (GNPAT)
3. Clupanodonoyl-CoA + LPA(16:0/0:0) => Coenzyme A + PA(16:0/22:5(7Z,10Z,13Z,16Z,19Z)); catalyst: 1-acyl-sn-glycerol-3-phosphate acyltransferase delta (AGPAT4)
4. Transport: PA(16:0/22:5(7Z,10Z,13Z,16Z,19Z)) [Mitochondrial Outer Membrane] => PA(16:0/22:5(7Z,10Z,13Z,16Z,19Z)) [Mitochondrial Inner Membrane]
5. PA(16:0/22:5(7Z,10Z,13Z,16Z,19Z)) + Cytidine triphosphate => CDP-DG(16:0/22:5(7Z,10Z,13Z,16Z,19Z)) + Pyrophosphate; catalyst: Phosphatidate cytidylyltransferase 2 (CDS2); EC 2.7.7.41
6. CDP-DG(16:0/22:5(7Z,10Z,13Z,16Z,19Z)) + Glycerol 3-phosphate => Cytidine monophosphate + PGP(16:0/22:5(7Z,10Z,13Z,16Z,19Z)); catalyst: CDP-diacylglycerol--glycerol-3-phosphate 3-phosphatidyltransferase, mitochondrial (PGS1); EC 2.7.8.5
7. Water + PGP(16:0/22:5(7Z,10Z,13Z,16Z,19Z)) => PG(16:0/22:5(7Z,10Z,13Z,16Z,19Z)) + Phosphate; catalyst: Protein tyrosine phosphatase, mitochondrial 1 (PTPMT1)
8. PG(16:0/22:5(7Z,10Z,13Z,16Z,19Z)) + CDP-DG(16:1(9Z)/22:5(4Z,7Z,10Z,13Z,16Z)) => Cytidine monophosphate + CL(16:0/22:5(7Z,10Z,13Z,16Z,19Z)/16:1(9Z)/22:5(4Z,7Z,10Z,13Z,16Z)); catalyst: CRLS1 protein (CRLS1)

Linked pathways:
Glycolysis via Dihydroxyacetone phosphate

Proteins:
Glycerol-3-phosphate dehydrogenase [NAD(+)], cytoplasmic (GPD1, Q5EA88); Phosphatidate cytidylyltransferase 2 (CDS2, A0JNC1); Dihydroxyacetone phosphate acyltransferase (GNPAT, A4IF87); CDP-diacylglycerol--glycerol-3-phosphate 3-phosphatidyltransferase, mitochondrial (PGS1, Q2KJ28); CRLS1 protein (CRLS1, A5PJS7); Protein tyrosine phosphatase, mitochondrial 1 (PTPMT1, Q2NKZ7); 1-acyl-sn-glycerol-3-phosphate acyltransferase delta (AGPAT4, Q5E9R2)

Metabolites:
CDP-DG(16:0/22:5(7Z,10Z,13Z,16Z,19Z)); CDP-DG(16:1(9Z)/22:5(4Z,7Z,10Z,13Z,16Z)); CL(16:0/22:5(7Z,10Z,13Z,16Z,19Z)/16:1(9Z)/22:5(4Z,7Z,10Z,13Z,16Z)); Clupanodonoyl-CoA; Coenzyme A; Cytidine monophosphate; Cytidine triphosphate; Dihydroxyacetone phosphate; Glycerol 3-phosphate; Hydrogen Ion; LPA(16:0/0:0); NAD; NADH; PA(16:0/22:5(7Z,10Z,13Z,16Z,19Z)); PG(16:0/22:5(7Z,10Z,13Z,16Z,19Z)); PGP(16:0/22:5(7Z,10Z,13Z,16Z,19Z)); Palmityl-CoA; Phosphate; Pyrophosphate; Water